AGORA 1.03 Helicobacter bilis ATCC 43879: Histidine metabolism
Organism: Helicobacter bilis ATCC 43879
12 reactions and 13 genes.

1. ATP phosphoribosyltransferase (ATPPRT), EC 2.4.2.17
   ATP + 5-Phospho-alpha-D-ribose 1-diphosphate -> Diphosphate + 1-(5-Phosphoribosyl)-ATP  (cytosol)
   Genes: 613026.4.peg.2098 and 613026.4.peg.2150

2. phosphoribosyl-ATP pyrophosphatase (PRATPP), EC 3.6.1.31
   H2O + 1-(5-Phosphoribosyl)-ATP -> H+ + Diphosphate + 1-(5-Phosphoribosyl)-AMP  (cytosol)
   Genes: 613026.4.peg.510

3. phosphoribosyl-AMP cyclohydrolase (PRAMPC), EC 3.5.4.19
   H2O + 1-(5-Phosphoribosyl)-AMP -> 1-(5-Phosphoribosyl)-5-[(5-phosphoribosylamino)methylideneamino]imidazole-4-carboxamide  (cytosol)
   Genes: 613026.4.peg.510

4. 1-(5-phosphoribosyl)-5-[(5-phosphoribosylamino)methylideneamino)imidazole-4-carboxamide isomerase (PRMICI), EC 5.3.1.16
   1-(5-Phosphoribosyl)-5-[(5-phosphoribosylamino)methylideneamino]imidazole-4-carboxamide <-> 5-[(5-phospho-1-deoxyribulos-1-ylamino)methylideneamino]-1-(5-phosphoribosyl)imidazole-4-carboxamide  (cytosol)
   Genes: 613026.4.peg.970

5. Imidazole-glycerol-3-phosphate synthase (IG3PS), EC 2.4.2.-, 4.1.3.-, 4.3.2.
   L-glutamine + 5-[(5-phospho-1-deoxyribulos-1-ylamino)methylideneamino]-1-(5-phosphoribosyl)imidazole-4-carboxamide -> 5-Amino-1-(5-Phospho-D-ribosyl)imidazole-4-carboxamide + D-erythro-1-(Imidazol-4-yl)glycerol 3-phosphate + L-glutamate(1-) + H+  (cytosol)
   Genes: 613026.4.peg.578 or 613026.4.peg.803

6. imidazoleglycerol-phosphate dehydratase (IGPDH), EC 4.2.1.19
   D-erythro-1-(Imidazol-4-yl)glycerol 3-phosphate -> H2O + 3-(Imidazol-4-yl)-2-oxopropyl phosphate  (cytosol)
   Genes: 613026.4.peg.331

7. Histidinol-phosphate aminotransferase (EC 2.6.1.9) (HSTPTr)
   2-Oxoglutarate + L-Histidinol phosphate <-> L-glutamate(1-) + 3-(Imidazol-4-yl)-2-oxopropyl phosphate  (cytosol)
   Genes: 613026.4.peg.1186 or 613026.4.peg.1798 or 613026.4.peg.966

8. histidinol-phosphatase (HISTP), EC 3.1.3.15
   H2O + L-Histidinol phosphate -> L-Histidinol + phosphate  (cytosol)
   Genes: 613026.4.peg.1506

9. histidinol dehydrogenase (HISTD), EC 1.1.1.23
   H2O + L-Histidinol + 2 NAD+ -> 3 H+ + L-histidine + 2 NADH  (cytosol)
   Genes: 613026.4.peg.460

10. L-histidinol:NAD+ oxidoreductase (HISTDOX)
   L-Histidinol + NAD+ <-> H+ + L-Histidinal + NADH  (cytosol)
   Genes: 613026.4.peg.460

11. L-histidinal:NAD+ oxidoreductase (HISTLOX)
   H2O + L-Histidinal + NAD+ -> 2 H+ + L-histidine + NADH  (cytosol)
   Genes: 613026.4.peg.460

12. iad[c] amidohydrolase (INHINDH)
   H2O + Indole-3-acetamide -> indole-3-acetate + Ammonium  (cytosol)
   Genes: 613026.4.peg.2080

Genes: 613026.4.peg.2098, 613026.4.peg.2150, 613026.4.peg.460, 613026.4.peg.1506, 613026.4.peg.1186, 613026.4.peg.1798, 613026.4.peg.966, 613026.4.peg.578, 613026.4.peg.803, 613026.4.peg.331, 613026.4.peg.2080, 613026.4.peg.510, 613026.4.peg.970